A KEGG organism pathway
Organism: Catellatospora sp. IY07-71 (Prokaryotes > Bacteria > Actinomycetota > Catellatospora)
Derived from the reference map by orthology, which does not show that the pathway is active here.

Reaction sequence 1:
1) Pyruvate => (S)-2-Acetolactate. (S)-2-Acetolactate + CO2 <=> 2 Pyruvate (R00226, EC 2.2.1.6). Catalysed by acetolactate synthase I/II/III large subunit: CS0771_22620; acetolactate synthase I/III small subunit: ilvH (CS0771_22630).
2) (S)-2-Acetolactate <=> 3-Hydroxy-3-methyl-2-oxobutanoic acid (R05071, EC 1.1.1.86). Catalysed by ketol-acid reductoisomerase: ilvC (CS0771_22640).
3) 3-Hydroxy-3-methyl-2-oxobutanoic acid => (R)-2,3-Dihydroxy-3-methylbutanoate. (R)-2,3-Dihydroxy-3-methylbutanoate + NADP+ <=> 3-Hydroxy-3-methyl-2-oxobutanoic acid + NADPH + H+ (R04440, EC 1.1.1.86). Catalysed by ketol-acid reductoisomerase: ilvC.
* Alternative to steps 2-3: (S)-2-Acetolactate => (R)-2,3-Dihydroxy-3-methylbutanoate. (R)-2,3-Dihydroxy-3-methylbutanoate + NADP+ <=> (S)-2-Acetolactate + NADPH + H+ (R04439, EC 1.1.1.86). Catalysed by ketol-acid reductoisomerase: ilvC.
4) (R)-2,3-Dihydroxy-3-methylbutanoate => 3-Methyl-2-oxobutanoic acid. (R)-2,3-Dihydroxy-3-methylbutanoate <=> 3-Methyl-2-oxobutanoic acid + H2O (R04441, EC 4.2.1.9). Catalysed by dihydroxy-acid dehydratase: ilvD (CS0771_22600).
5) 3-Methyl-2-oxobutanoic acid <=> L-Valine. L-Valine + 2-Oxoglutarate <=> 3-Methyl-2-oxobutanoic acid + L-Glutamate (R01214, EC 2.6.1.42). Catalysed by branched-chain amino acid aminotransferase: ilvE_1 (CS0771_22730), ilvE2 (CS0771_52250), ilvE_2 (CS0771_54800).
6) New starting compound: 2-Oxobutanoate => (S)-2-Aceto-2-hydroxybutanoate. Pyruvate + 2-Oxobutanoate <=> (S)-2-Aceto-2-hydroxybutanoate + CO2 (R08648, EC 2.2.1.6). Catalysed by acetolactate synthase I/II/III large subunit: CS0771_22620; acetolactate synthase I/III small subunit: ilvH.
7) (S)-2-Aceto-2-hydroxybutanoate <=> (R)-3-Hydroxy-3-methyl-2-oxopentanoate (R05069, EC 1.1.1.86). Catalysed by ketol-acid reductoisomerase: ilvC.
8) (R)-3-Hydroxy-3-methyl-2-oxopentanoate => (R)-2,3-Dihydroxy-3-methylpentanoate. (R)-2,3-Dihydroxy-3-methylpentanoate + NADP+ <=> (R)-3-Hydroxy-3-methyl-2-oxopentanoate + NADPH + H+ (R05068, EC 1.1.1.86). Catalysed by ketol-acid reductoisomerase: ilvC.
9) (R)-2,3-Dihydroxy-3-methylpentanoate => (S)-3-Methyl-2-oxopentanoic acid. (R)-2,3-Dihydroxy-3-methylpentanoate <=> (S)-3-Methyl-2-oxopentanoic acid + H2O (R05070, EC 4.2.1.9). Catalysed by dihydroxy-acid dehydratase: ilvD.
10) (S)-3-Methyl-2-oxopentanoic acid <=> L-Isoleucine. L-Isoleucine + 2-Oxoglutarate <=> (S)-3-Methyl-2-oxopentanoic acid + L-Glutamate (R02199, EC 2.6.1.42). Catalysed by branched-chain amino acid aminotransferase: ilvE_1, ilvE2, ilvE_2.

Reaction sequence 2:
1) Oxaloacetate + Acetyl-CoA => Citrate. Citrate + CoA <=> Acetyl-CoA + H2O + Oxaloacetate (R00351, EC 2.3.3.1). Catalysed by citrate synthase: gltA (CS0771_03020), CS0771_17130.
2) Citrate => Isocitrate. Citrate <=> cis-Aconitate + H2O (R01325, EC 4.2.1.3). Catalysed by aconitate hydratase: CS0771_71720. Then: Isocitrate <=> cis-Aconitate + H2O (R01900, EC 4.2.1.3). Catalysed by aconitate hydratase: CS0771_71720. Alternatively: Citrate <=> Isocitrate (R01324, EC 4.2.1.3). Catalysed by aconitate hydratase: CS0771_71720.
3) Isocitrate => 2-Oxoglutarate. Isocitrate + NADP+ <=> Oxalosuccinate + NADPH + H+ (R01899, EC 1.1.1.42). Catalysed by isocitrate dehydrogenase: icd (CS0771_05820). Then: Oxalosuccinate <=> 2-Oxoglutarate + CO2 (R00268, EC 1.1.1.42). Catalysed by isocitrate dehydrogenase: icd. Alternatively: Isocitrate + NADP+ <=> 2-Oxoglutarate + CO2 + NADPH + H+ (R00267, EC 1.1.1.42). Catalysed by isocitrate dehydrogenase: icd.

Reaction sequence 3:
1) L-Glutamate => N-Acetyl-L-glutamate. Acetyl-CoA + L-Glutamate <=> CoA + N-Acetyl-L-glutamate (R00259, EC 2.3.1.1). Catalysed by amino-acid N-acetyltransferase: CS0771_05490; glutamate N-acetyltransferase / amino-acid N-acetyltransferase: argJ (CS0771_37380); N-acetylglutamate synthase: CS0771_19550.
2) N-Acetyl-L-glutamate => N-Acetyl-L-glutamate 5-phosphate. ATP + N-Acetyl-L-glutamate <=> ADP + N-Acetyl-L-glutamate 5-phosphate (R02649, EC 2.7.2.8). Catalysed by acetylglutamate kinase: argB (CS0771_37390).
3) N-Acetyl-L-glutamate 5-phosphate => N-Acetyl-L-glutamate 5-semialdehyde. N-Acetyl-L-glutamate 5-semialdehyde + Orthophosphate + NADP+ <=> N-Acetyl-L-glutamate 5-phosphate + NADPH + H+ (R03443, EC 1.2.1.38). Catalysed by N-acetyl-gamma-glutamyl-phosphate reductase: argC (CS0771_37370).
4) N-Acetyl-L-glutamate 5-semialdehyde => N-Acetylornithine. N-Acetylornithine + 2-Oxoglutarate <=> N-Acetyl-L-glutamate 5-semialdehyde + L-Glutamate (R02283, EC 2.6.1.11). Catalysed by acetylornithine/N-succinyldiaminopimelate aminotransferase: argD_2 (CS0771_37400).
5) N-Acetylornithine => L-Ornithine. N-Acetylornithine + H2O <=> Acetate + L-Ornithine (R00669, EC 3.5.1.16). Catalysed by acetylornithine deacetylase: CS0771_41630. Alternatively: N-Acetylornithine + L-Glutamate <=> L-Ornithine + N-Acetyl-L-glutamate (R02282, EC 2.3.1.35). Catalysed by glutamate N-acetyltransferase / amino-acid N-acetyltransferase: argJ.

Reaction sequence 4:
1) 3-Methyl-2-oxobutanoic acid + Acetyl-CoA => alpha-Isopropylmalate. alpha-Isopropylmalate + CoA <=> Acetyl-CoA + 3-Methyl-2-oxobutanoic acid + H2O (R01213, EC 2.3.3.13). Catalysed by 2-isopropylmalate synthase: leuA (CS0771_11180), cimA (CS0771_75220).
2) alpha-Isopropylmalate => (2R,3S)-3-Isopropylmalate. alpha-Isopropylmalate <=> 2-Isopropylmaleate + H2O (R03968, EC 4.2.1.33). Catalysed by 3-isopropylmalate/(R)-2-methylmalate dehydratase large subunit: leuC (CS0771_23040); 3-isopropylmalate/(R)-2-methylmalate dehydratase small subunit: leuD (CS0771_23050). Then: (2R,3S)-3-Isopropylmalate <=> 2-Isopropylmaleate + H2O (R04001, EC 4.2.1.33). Catalysed by 3-isopropylmalate/(R)-2-methylmalate dehydratase large subunit: leuC; 3-isopropylmalate/(R)-2-methylmalate dehydratase small subunit: leuD.
3) (2R,3S)-3-Isopropylmalate => 4-Methyl-2-oxopentanoate. (2R,3S)-3-Isopropylmalate + NAD+ <=> (2S)-2-Isopropyl-3-oxosuccinate + NADH + H+ (R04426, EC 1.1.1.85). Catalysed by 3-isopropylmalate dehydrogenase: leuB (CS0771_22720). Then: 4-Methyl-2-oxopentanoate + CO2 <=> (2S)-2-Isopropyl-3-oxosuccinate (R01652). Non-enzymatic.

Reaction sequence 5 (genes listed for only part of it):
1) L-Aspartate => 4-Phospho-L-aspartate. ATP + L-Aspartate <=> ADP + 4-Phospho-L-aspartate (R00480, EC 2.7.2.4). Catalysed by aspartate kinase: lysC (CS0771_11150).
2) 4-Phospho-L-aspartate => L-Aspartate 4-semialdehyde. L-Aspartate 4-semialdehyde + Orthophosphate + NADP+ <=> 4-Phospho-L-aspartate + NADPH + H+ (R02291, EC 1.2.1.11). Catalysed by aspartate-semialdehyde dehydrogenase: asd_1 (CS0771_11140), asd_2 (CS0771_26580).
3) L-Aspartate 4-semialdehyde => L-2,4-Diaminobutanoate. L-Glutamate + L-Aspartate 4-semialdehyde <=> 2-Oxoglutarate + L-2,4-Diaminobutanoate (R06977, EC 2.6.1.76). Catalysed by diaminobutyrate-2-oxoglutarate transaminase: rhbA (CS0771_25150).
4) L-2,4-Diaminobutanoate => N(gamma)-Acetyldiaminobutyrate. Reaction R06978. No gene is listed for this step.
5) N(gamma)-Acetyldiaminobutyrate => Ectoine. Reaction R06979. No gene is listed for this step.

Reaction sequence 6 (genes listed for only part of it):
1) Pyruvate => (R)-2-Methylmalate. Reaction R07399. No gene is listed for this step.
2) (R)-2-Methylmalate => 2-Methylmaleate. (R)-2-Methylmalate <=> 2-Methylmaleate + H2O (R03896, EC 4.2.1.35). Catalysed by 3-isopropylmalate/(R)-2-methylmalate dehydratase large subunit: leuC; 3-isopropylmalate/(R)-2-methylmalate dehydratase small subunit: leuD.
3) 2-Methylmaleate => D-erythro-3-Methylmalate. 2-Methylmaleate + H2O <=> D-erythro-3-Methylmalate (R03898, EC 4.2.1.35). Catalysed by 3-isopropylmalate/(R)-2-methylmalate dehydratase large subunit: leuC; 3-isopropylmalate/(R)-2-methylmalate dehydratase small subunit: leuD.
4) D-erythro-3-Methylmalate => 2-Oxobutanoate. 2-Oxobutanoate + CO2 + NADH + H+ <=> D-erythro-3-Methylmalate + NAD+ (R00994, EC 1.1.1.85). Catalysed by 3-isopropylmalate dehydrogenase: leuB.

Further reactions:
* 2-Oxoglutarate => Succinyl-CoA. 2 Reduced ferredoxin + Succinyl-CoA + CO2 + 2 H+ <=> 2 Oxidized ferredoxin + 2-Oxoglutarate + CoA (R01197, EC 1.2.7.11, 1.2.7.3). Catalysed by 2-oxoglutarate/2-oxoacid ferredoxin oxidoreductase subunit alpha: CS0771_08360; 2-oxoglutarate/2-oxoacid ferredoxin oxidoreductase subunit beta: CS0771_08370.
* 2-Oxoglutarate => Succinyl-CoA. 2-Oxoglutarate + CoA + NAD+ <=> Succinyl-CoA + CO2 + NADH + H+ (R08549, EC 1.2.1.105). Catalysed by dihydrolipoyl dehydrogenase: pdhD_2 (CS0771_74850); multifunctional 2-oxoglutarate metabolism enzyme: kgd (CS0771_20760).
* 2-Oxoadipate => Glutaryl-CoA. 2-Oxoadipate + CoA + NAD+ <=> Glutaryl-CoA + CO2 + NADH + H+ (R01933, EC 1.2.1.-). Catalysed by dihydrolipoyl dehydrogenase: pdhD_2.
* 2-Oxoadipate <=> L-2-Aminoadipate. L-2-Aminoadipate + 2-Oxoglutarate <=> 2-Oxoadipate + L-Glutamate (R01939, EC 2.6.1.39). Catalysed by 2-aminoadipate transaminase: CS0771_11600, avtA_1 (CS0771_13130), CS0771_48180.
* Pyruvate => Acetyl-CoA. Pyruvate + CoA + NAD+ <=> Acetyl-CoA + CO2 + NADH + H+ (R00209, EC 1.2.1.104). Catalysed by pyruvate dehydrogenase E1 component subunit alpha: pdhA_2 (CS0771_53650); pyruvate dehydrogenase E1 component subunit beta: CS0771_53640; pyruvate dehydrogenase E1 component: aceE (CS0771_75590); dihydrolipoyl dehydrogenase: pdhD_2; pyruvate dehydrogenase E2 component (dihydrolipoyllysine-residue acetyltransferase): CS0771_53630, CS0771_74860.
* Pyruvate => Acetyl-CoA. 2 Reduced ferredoxin + Acetyl-CoA + CO2 + 2 H+ <=> 2 Oxidized ferredoxin + Pyruvate + CoA (R01196, EC 1.2.7.11). Catalysed by 2-oxoglutarate/2-oxoacid ferredoxin oxidoreductase subunit alpha: CS0771_08360; 2-oxoglutarate/2-oxoacid ferredoxin oxidoreductase subunit beta: CS0771_08370.
* 3-Methyl-2-oxobutanoic acid => 2-Methylpropanoyl-CoA. 3-Methyl-2-oxobutanoic acid + CoA + NAD+ <=> 2-Methylpropanoyl-CoA + CO2 + NADH + H+ (R01210, EC 1.2.1.25). Catalysed by 2-oxoisovalerate dehydrogenase E1 component subunit alpha: pdhA_1 (CS0771_14080); 2-oxoisovalerate dehydrogenase E1 component subunit beta: CS0771_14070; dihydrolipoyl dehydrogenase: pdhD_2; 2-oxoisovalerate dehydrogenase E2 component (dihydrolipoyl transacylase): CS0771_14060; 2-oxoisovalerate dehydrogenase E1 component: CS0771_75510.
* 2-Oxobutanoate <=> (S)-2-Aminobutanoate. (S)-2-Aminobutanoate + 2-Oxoglutarate <=> 2-Oxobutanoate + L-Glutamate (R10991, EC 2.6.1.42). Catalysed by branched-chain amino acid aminotransferase: ilvE_1, ilvE2, ilvE_2.
* (S)-3-Methyl-2-oxopentanoic acid => (S)-2-Methylbutanoyl-CoA. (S)-3-Methyl-2-oxopentanoic acid + CoA + NAD+ <=> (S)-2-Methylbutanoyl-CoA + CO2 + NADH + H+ (R03171, EC 1.2.1.25). Catalysed by 2-oxoisovalerate dehydrogenase E1 component subunit alpha: pdhA_1; 2-oxoisovalerate dehydrogenase E1 component subunit beta: CS0771_14070; dihydrolipoyl dehydrogenase: pdhD_2; 2-oxoisovalerate dehydrogenase E2 component (dihydrolipoyl transacylase): CS0771_14060; 2-oxoisovalerate dehydrogenase E1 component: CS0771_75510.
* alpha-Isopropylmalate => (2R,3S)-3-Isopropylmalate. (2R,3S)-3-Isopropylmalate <=> alpha-Isopropylmalate (R10170, EC 4.2.1.33). Catalysed by 3-isopropylmalate/(R)-2-methylmalate dehydratase large subunit: leuC; 3-isopropylmalate/(R)-2-methylmalate dehydratase small subunit: leuD.
* (2R,3S)-3-Isopropylmalate => 4-Methyl-2-oxopentanoate. (2R,3S)-3-Isopropylmalate + NAD+ <=> 4-Methyl-2-oxopentanoate + CO2 + NADH + H+ (R10052, EC 1.1.1.85). Catalysed by 3-isopropylmalate dehydrogenase: leuB.
* 4-Methyl-2-oxopentanoate <=> L-Leucine. L-Leucine + 2-Oxoglutarate <=> 4-Methyl-2-oxopentanoate + L-Glutamate (R01090, EC 2.6.1.42). Catalysed by branched-chain amino acid aminotransferase: ilvE_1, ilvE2, ilvE_2.
* 4-Methyl-2-oxopentanoate => 3-Methylbutanoyl-CoA. 4-Methyl-2-oxopentanoate + CoA + NAD+ <=> 3-Methylbutanoyl-CoA + CO2 + NADH + H+ (R01651, EC 1.2.1.25). Catalysed by 2-oxoisovalerate dehydrogenase E1 component subunit alpha: pdhA_1; 2-oxoisovalerate dehydrogenase E1 component subunit beta: CS0771_14070; dihydrolipoyl dehydrogenase: pdhD_2; 2-oxoisovalerate dehydrogenase E2 component (dihydrolipoyl transacylase): CS0771_14060; 2-oxoisovalerate dehydrogenase E1 component: CS0771_75510.
* L-Alanine <=> Pyruvate. L-Alanine + Glyoxylate <=> Pyruvate + Glycine (R00369, EC 2.6.1.-). Catalysed by 2-aminoadipate transaminase: CS0771_11600, avtA_1, CS0771_48180.
* 2-(2'-Methylthio)ethylmalic acid <=> 3-(2'-Methylthio)ethylmalic acid (R08620, EC 4.2.1.170). Catalysed by 3-isopropylmalate/(R)-2-methylmalate dehydratase large subunit: leuC.
* Links 2-Oxo-5-methylthiopentanoic acid and Homomethionine. 2-Oxo-5-methylthiopentanoic acid + L-Amino acid <=> Homomethionine + 2-Oxo acid (R08622, EC 2.6.1.-). Catalysed by branched-chain amino acid aminotransferase: ilvE_1, ilvE2, ilvE_2.
* 2-(3'-Methylthio)propylmalic acid <=> 3-(3'-Methylthio)propylmalic acid (R08624, EC 4.2.1.170). Catalysed by 3-isopropylmalate/(R)-2-methylmalate dehydratase large subunit: leuC.
* Links 2-Oxo-6-methylthiohexanoic acid and Dihomomethionine. 2-Oxo-6-methylthiohexanoic acid + L-Amino acid <=> Dihomomethionine + 2-Oxo acid (R08626, EC 2.6.1.-). Catalysed by branched-chain amino acid aminotransferase: ilvE_1, ilvE2, ilvE_2.
* 2-(4'-Methylthio)butylmalic acid <=> 3-(4'-Methylthio)butylmalic acid (R08628, EC 4.2.1.170). Catalysed by 3-isopropylmalate/(R)-2-methylmalate dehydratase large subunit: leuC.
* 2-(5'-Methylthio)pentylmalic acid <=> 3-(5'-Methylthio)pentylmalic acid (R08634, EC 4.2.1.170). Catalysed by 3-isopropylmalate/(R)-2-methylmalate dehydratase large subunit: leuC.
* 2-(6'-Methylthio)hexylmalic acid <=> 3-(6'-Methylthio)hexylmalic acid (R08641, EC 4.2.1.170). Catalysed by 3-isopropylmalate/(R)-2-methylmalate dehydratase large subunit: leuC.
* 2-(7'-Methylthio)heptylmalic acid <=> 3-(7'-Methylthio)heptylmalic acid (R08645, EC 4.2.1.170). Catalysed by 3-isopropylmalate/(R)-2-methylmalate dehydratase large subunit: leuC.

The pathway described above: 2-Oxocarboxylic acid metabolism - Catellatospora sp. IY07-71
KEGG pathway cati01210
Class: Pathway map

2-Oxocarboxylic acids, also called 2-oxo acids and alpha-keto acids, are the most elementary set of metabolites that includes pyruvate (2-oxopropanoate), 2-oxobutanoate, oxaloacetate (2-oxosuccinate) and 2-oxoglutarate. This diagram illustrates the architecture of chain extension and modification reaction modules for 2-oxocarboxylic acids. The chain extension module RM001 is a tricarboxylic pathway where acetyl-CoA derived carbon is used to extend the chain length by one. The chain modification modules RM002 (including RM032) and RM033, together with a reductive amination step (RC00006 or RC00036), generate basic and branched-chain amino acids, respectively. The modification module RM030 is used in the biosynthesis of glucosinolates, a class of plant secondary metabolites, for conversion to oxime followed by addition of thio-glucose moiety. Furthermore, the chain extension from 2-oxoadipate to 2-oxosuberate is followed by coenzyme B biosynthesis in methonogenic archaea.

Modules complete in this genome:
* Valine/isoleucine biosynthesis, pyruvate => valine / 2-oxobutanoate => isoleucine (M00019)
* Ornithine biosynthesis, glutamate => ornithine (M00028)
* Citrate cycle, first carbon oxidation, oxaloacetate => 2-oxoglutarate (M00010)
* Citrate cycle, second carbon oxidation, 2-oxoglutarate => oxaloacetate (M00011)
* Leucine biosynthesis, 2-oxoisovalerate => 2-oxoisocaproate (M00432)
* Pyruvate oxidation, pyruvate => acetyl-CoA (M00307)
